One subsystem of 177416.18 (emmamglass/PATHGENN), a genome-scale metabolic model of Francisella tularensis subsp. tularensis SCHU S4: 6 reactions and 8 genes.
The model file names no subsystems; reactions are grouped by the subsystem or pathway that their identifiers have in BiGG, VMH, KEGG or MetaCyc, so a group may be only a fragment of its pathway.
The model names genes by KEGG entries, such as ftq:RO31_0680. These are probably homologs, not this organism's own genes.

1. 1-Aminocyclopropane-1-Carboxylate Deaminase, EC 3.5.99.7, 4.1.99.4-
   1-Aminocyclopropane-1-carboxylate + H2O <-> NH3 + 2-Oxobutyrate  (cytosol)
   Genes: ftq:RO31_0680

2. R02528, EC 1.1.1.-
   NADPH + H+ + 2-Oxopropanal <-> Acetol + NADP  (cytosol)
   Genes: fto:X557_05080 or ftm:FTM_1164

3. ATP:propanoate phosphotransferase, EC 2.7.2.1, 2.7.2.15
   Propionate + ATP <-> Propionyl phosphate + ADP  (cytosol)
   Genes: ftu:FTT_1753 or achr:C2U31_11105

4. PTAALT-RXN, EC 2.3.1.-, 2.3.1.222, 2.3.1.8
   Phosphate + Propionyl-CoA <-> CoA + Propionyl phosphate  (cytosol)
   Genes: ftu:FTT_1754

5. ATP:propanoate adenyltransferase, EC 6.2.1.1, 6.2.1.17
   ATP + Propionate -> Propionyladenylate + PPi  (cytosol)
   Genes: ftq:RO31_0870 or ftn:FTN_0730

6. Propionyladenylate:Coa Propionyltransferase, EC 6.2.1.1, 6.2.1.17
   CoA + Propionyladenylate <-> AMP + H+ + Propionyl-CoA  (cytosol)
   Genes: ftq:RO31_0870 or ftn:FTN_0730

Genes: ftq:RO31_0680, fto:X557_05080, ftm:FTM_1164, ftu:FTT_1753, achr:C2U31_11105, ftq:RO31_0870, ftn:FTN_0730, ftu:FTT_1754

Subsystem: Propanoate metabolism